Cardiolipin Biosynthesis CL(14:0/22:5(4Z,7Z,10Z,13Z,16Z)/22:5(7Z,10Z,13Z,16Z,19Z)/14:0) (SMP0277006)

Organism: Mus musculus
Category: Metabolite Pathway / Metabolic
Propagated by homology from SMP0202612

Description
Cardiolipin (CL) is an important component of the inner mitochondrial membrane where it constitutes about 20% of the total lipid composition. It is essential for the optimal function of numerous enzymes that are involved in mitochondrial energy metabolism (Wikipedia). Cardiolipin biosynthesis occurs mainly in the mitochondria, but there also exists an alternative synthesis route for CDP-diacylglycerol that takes place in the endoplasmic reticulum. This second route may supplement this pathway. All membrane-localized enzymes are coloured dark green in the image. First, dihydroxyacetone phosphate (or glycerone phosphate) from glycolysis is used by the cytosolic enzyme glycerol-3-phosphate dehydrogenase [NAD(+)] to synthesize sn-glycerol 3-phosphate. Second, the mitochondrial outer membrane enzyme glycerol-3-phosphate acyltransferase esterifies an acyl-group to the sn-1 position of sn-glycerol 3-phosphate to form 1-acyl-sn-glycerol 3-phosphate (lysophosphatidic acid or LPA). Third, the enzyme 1-acyl-sn-glycerol-3-phosphate acyltransferase converts LPA into phosphatidic acid (PA or 1,2-diacyl-sn-glycerol 3-phosphate) by esterifying an acyl-group to the sn-2 position of the glycerol backbone. PA is then transferred to the inner mitochondrial membrane to continue cardiolipin synthesis. Fourth, magnesium-dependent phosphatidate cytidylyltransferase catalyzes the conversion of PA into CDP-diacylglycerol. Fifth, CDP-diacylglycerol--glycerol-3-phosphate 3-phosphatidyltransferase synthesizes phosphatidylglycerophosphate (PGP). Sixth, phosphatidylglycerophosphatase and protein-tyrosine phosphatase dephosphorylates PGP to form phosphatidylglycerol (PG). Last, cardiolipin synthase catalyzes the synthesis of cardiolipin by transferring a phosphatidyl group from a second CDP-diacylglycerol to PG. It requires a divalent metal cation cofactor.

References
PMID 3027100, PMID 3755721, PMID 3015943